AGORA2 Helicobacter pylori Hp H 34: ROS detoxification
Organism: Helicobacter pylori Hp H 34
3 reactions and 7 genes.
Reactions are grouped by the subsystem they have in other AGORA2 strains.

1. Superoxide Dismutase (SPODM), EC 1.15.1.1
   2 H+ + 2 superoxide => Hydrogen peroxide + O2  (cytoplasm)
   Genes: AYS24_RS04215

2. hydrogen peroxide reductase (thioredoxin) (THIORDXi), EC 1.11.1.7
   Hydrogen peroxide + Reduced thioredoxin => 2 H2O + Oxidized thioredoxin  (cytoplasm)
   Genes: AYS24_RS00560 or AYS24_RS05920

3. Hydrogen-Peroxide:Hydrogen-Peroxide Oxidoreductase Ec:1.11.1.6 (r0010)
   2 Hydrogen peroxide => 2 H2O + O2  (cytoplasm)
   Genes: WP_000247323.1 or WP_000719607.1 or AYS24_RS06160 or AYS24_RS03885 or WP_000247323.1 or WP_000719607.1 or AYS24_RS06160 or AYS24_RS03885

Genes: AYS24_RS04215, AYS24_RS00560, AYS24_RS05920, WP_000247323.1, WP_000719607.1, AYS24_RS06160, AYS24_RS03885